A KEGG organism pathway
Organism: Treponema pallidum subsp. pallidum Sea 81-4 (Prokaryotes > Bacteria > Spirochaetota > Treponema)
Projected from a reference pathway through KEGG orthologs, so not all of it need apply to this organism.
Only part of this genome's gene assignments is listed here.

Interactions and regulation (reference wiring, genes placed by orthology)
  Key: -> activation, -| inhibition, => induced expression, =| repressed expression, --- binding, -+- dissociation, ..> indirect effect, -/- lost interaction, ... state change.
  TPSea814_000363 [cheA] -> TPSea814_000366 [cheY]; TPSea814_000631 [cheB] (phosphorylation)

Genes
  TPSea814_000630: chemotaxis protein methyltransferase [K00575; EC 2.1.1.80]
  TPSea814_000363: chemotaxis protein CheA [K03407; EC 2.7.13.3]
  TPSea814_000631: chemotaxis-specific protein-glutamate methyltransferase [K03412; EC 3.1.1.61, 3.5.1.44]
  TPSea814_000366: chemotaxis protein CheY [K03413]
  TPSea814_000221: serine-type D-Ala-D-Ala carboxypeptidase [K07260; EC 3.4.17.14]

The pathway described above: Two-component system - Treponema pallidum subsp. pallidum Sea 81-4
KEGG pathway tpas02020
Class: Environmental Information Processing > Signal transduction
